C_acetobutylicum (DriesClose/Validation-PaRMMoSaHN): sitosterol degradation to androstenedione
Organism: an organism or community that the file does not name
22 reactions and 2 genes.

reaction | equation | compartment | EC | gene rule | PMID
Succinyl-CoA:acetyl-CoA C-acyltransferase | CoA + 3-Oxoadipyl-CoA → Acetyl-CoA + Succinyl-CoA | cytosol | 2.3.1.9, 2.3.1.16 | BCPNCO_14705 or BCPNCO_19510 | -
acetyl-CoA:propanoyl-CoA 2-C-acetyltransferase | Acetyl-CoA + Propionyl-CoA ⇌ CoA + 2-Methylacetoacetyl-CoA | cytosol | 2.3.1.9, 2.3.1.16 | BCPNCO_14705 or BCPNCO_19510 | -
butanoyl-CoA:acetyl-CoA C-butanoyltransferase | Acetyl-CoA + Butyryl-CoA ⇌ CoA + 3-Oxohexanoyl-CoA | cytosol | 2.3.1.9, 2.3.1.16 | BCPNCO_14705 or BCPNCO_19510 | -
Octanoyl-CoA:acetyl-CoA C-acyltransferase | Acetyl-CoA + Octanoyl-CoA ⇌ CoA + 3-Oxodecanoyl-CoA | cytosol | 2.3.1.9, 2.3.1.16 | BCPNCO_14705 or BCPNCO_19510 | -
myristoyl-CoA:acetylCoA C-myristoyltransferase | Acetyl-CoA + Myristoyl-CoA ⇌ CoA + 3-Oxopalmitoyl-CoA | cytosol | 2.3.1.9, 2.3.1.16 | BCPNCO_14705 or BCPNCO_19510 | -
Decanoyl-CoA:acetyl-CoA C-acyltransferase | Acetyl-CoA + Decanoyl-CoA ⇌ CoA + 3-Oxododecanoyl-CoA | cytosol | 2.3.1.9, 2.3.1.16 | BCPNCO_14705 or BCPNCO_19510 | -
Hexanoyl-CoA:acetyl-CoA C-acyltransferase | Acetyl-CoA + Hexanoyl-CoA ⇌ CoA + 3-Oxooctanoyl-CoA | cytosol | 2.3.1.9, 2.3.1.16 | BCPNCO_14705 or BCPNCO_19510 | -
rxn03796 | CoA + Benzoyl acetyl-CoA ⇌ H+ + Acetyl-CoA + Benzoyl-CoA | cytosol | 2.3.1.9, 2.3.1.16 | BCPNCO_14705 or BCPNCO_19510 | -
Acyl-CoA:acetyl-CoA C-acyltransferase | Acetyl-CoA + Acyl-CoA ⇌ CoA + 3-Oxoacyl-CoA | cytosol | 2.3.1.9, 2.3.1.16 | BCPNCO_14705 or BCPNCO_19510 | -
Lauroyl-CoA:acetyl-CoA C-acyltransferase | Acetyl-CoA + Lauroyl-CoA ⇌ CoA + 3-Oxotetradecanoyl-CoA | cytosol | 2.3.1.9, 2.3.1.16 | BCPNCO_14705 or BCPNCO_19510 | -
rxn07681 | Acetyl-CoA + OPC6-CoA ⇌ CoA + 3-Oxo-OPC8-CoA | cytosol | 2.3.1.9, 2.3.1.16 | BCPNCO_14705 or BCPNCO_19510 | -
rxn07685 | Acetyl-CoA + OPC4-CoA ⇌ CoA + 3-Oxo-OPC6-CoA | cytosol | 2.3.1.9, 2.3.1.16 | BCPNCO_14705 or BCPNCO_19510 | -
rxn07689 | Acetyl-CoA + (+)-7-Isojasmonic acid CoA ⇌ CoA + 3-Oxo-OPC4-CoA | cytosol | 2.3.1.9, 2.3.1.16 | BCPNCO_14705 or BCPNCO_19510 | -
rxn07727 | Acetyl-CoA + (4Z,7Z,10Z,13Z,16Z,19Z)-Docosahexaenoyl-CoA ⇌ CoA + (6Z,9Z,12Z,15Z,18Z,21Z)-3-Oxotetracosahexa-6,9,12,15,18,21-enoyl-CoA | cytosol | 2.3.1.9, 2.3.1.16 | BCPNCO_14705 or BCPNCO_19510 | -
rxn07743 | Acetyl-CoA + (4Z,7Z,10Z,13Z,16Z)-Docosapentaenoyl-CoA ⇌ CoA + (6Z,9Z,12Z,15Z,18Z)-3-Oxotetracosapenta-6,9,12,15,18-enoyl-CoA | cytosol | 2.3.1.9, 2.3.1.16 | BCPNCO_14705 or BCPNCO_19510 | -
7-methyl-3-oxo-6-octenoyl-CoA:acetyl-CoA C-acyltransferase | CoA + 7-Methyl-3-oxo-6-octenoyl-CoA ⇌ Acetyl-CoA + 5-Methylhex-4-enoyl-CoA | cytosol | 2.3.1.9, 2.3.1.16 | BCPNCO_14705 or BCPNCO_19510 | -
3-methylcrotonyl-CoA:acetyl-CoA C-acyltransferase | CoA + 5-Methyl-3-oxo-4-hexenoyl-CoA ⇌ H+ + Acetyl-CoA + Dimethylacryloyl-CoA | cytosol | 2.3.1.9, 2.3.1.16 | BCPNCO_14705 or BCPNCO_19510 | -
3-ketoacyl-CoA thiolase | CoA + 3-Oxostearoyl-CoA → H+ + Acetyl-CoA + Palmitoyl-CoA | cytosol | 2.3.1.9, 2.3.1.16 | BCPNCO_14705 or BCPNCO_19510 | -
3alpha,7alpha,12alpha-trihydroxy-5beta-cholanoyl-CoA:propanoyl-CoA C-acyltransferase | Propionyl-CoA + Choloyl-CoA ⇌ CoA + 3alpha,7alpha,12alpha-Trihydroxy-5beta-24-oxocholestanoyl-CoA | cytosol | 2.3.1.176, 2.3.1.154 | BCPNCO_19510 | -
acetyl-CoA C-acyltransferase, putative / 3-ketoacyl-CoA thiolase, putative | CoA + 3alpha,7alpha-Dihydroxy-5beta-24-oxocholestanoyl-CoA → Propionyl-CoA + Chenodeoxyglycocholoyl-CoA | cytosol | 2.3.1.9, 2.3.1.16 | BCPNCO_14705 or BCPNCO_19510 | -
4,8,12-Trimethyltridecanoyl-CoA:propanoyl-CoA C2-4,8,12-trimethyltridecanoyltransferase | Propionyl-CoA + 4,8,12-Trimethyltridecanoyl-CoA ⇌ CoA + 3-Oxopristanoyl-CoA | cytosol | 2.3.1.176, 2.3.1.154 | BCPNCO_19510 | -
Propanoyl-CoA:acetyl-CoA C-acyltransferase | Propionyl-CoA + Chenodeoxycholoyl-CoA ⇌ CoA + 3alpha,7alpha-Dihydroxy-5beta-24-oxocholestanoyl-CoA | cytosol | 2.3.1.176, 2.3.1.154 | BCPNCO_19510 | -

Genes: BCPNCO_14705, BCPNCO_19510